iIT341_mseed (MGXlab/DNNGIOR): Cofactor and Prosthetic Group Biosynthesis
Organism: Helicobacter pylori 26695
4 reactions and 2 genes.
The model file names no subsystems; reactions are grouped by the subsystem or pathway that their identifiers have in BiGG, VMH, KEGG or MetaCyc, so a group may be only a fragment of its pathway.

reaction | equation | compartment | EC | gene rule | PMID
DMPPS: 1-hydroxy-2-methyl-2-(E)-butenyl 4-diphosphate reductase (dmpp) | 1-hydroxy-2-methyl-2-(E)-butenyl 4-diphosphate + H+ + NADH → Dimethylallyl diphosphate + H2O + NAD+ | cytosol | 1.17.1.2 | ispH | -
rxn02898: Naphthoate synthase | O-Succinylbenzoyl-CoA → CoA + 1,4-Dihydroxy-2-naphthoate | cytosol | 4.1.3.36 | - | -
rxn09179: protoporphyrinogen oxidase (aerobic) | 1.5 O2 + Protoporphyrinogen IX → 3 H2O + Protoporphyrin | cytosol | 1.3.3.4 | HP0381 | -
rxn03398: 2-succinyl-6-hydroxy-2,4-cyclohexadiene 1-carboxylate synthase | Isochorismate + Succinate semialdehyde-thiamin diphosphate anion → 2-Succinyl-6-hydroxy-2,4-cyclohexadiene-1-carboxylate + Pyruvate + Thiamine diphosphate | cytosol | - | - | -